Lipoic acid metabolism in Chlamydia pneumoniae
Subsystem of 83558.19 (emmamglass/PATHGENN), a genome-scale metabolic model of Chlamydia pneumoniae. It holds 3 reactions and 3 genes.
The model file names no subsystems; reactions are grouped by the subsystem or pathway that their identifiers have in BiGG, VMH, KEGG or MetaCyc, so a group may be only a fragment of its pathway.
The model names genes by KEGG entries, such as cpn:CPn0436. These are probably homologs, not this organism's own genes.

reaction | equation | compartment | EC | gene rule | PMID
ATP:lipoate adenylyltransferase | (R)-Lipoic acid + ATP => PPi + Lipoyl-AMP | cytosol | 2.7.7.63 | cpn:CPn0436 or cpn:CPn0618 | -
rxn07585 | Lipoyl-AMP + Apoprotein <=> Protein N6-(lipoyl)lysine + AMP + 2 H+ | cytosol | 2.7.7.63 | cpn:CPn0436 or cpn:CPn0618 | -
octanoyl-[acp]:protein N6-octanoyltransferase | Apoprotein + Octanoyl-ACP <=> Protein N6-(octanoyl)lysine + H+ + ACP | cytosol | 2.3.1.181 | pgn:PGN_1131 | -

Genes: cpn:CPn0436, cpn:CPn0618, pgn:PGN_1131